One subsystem of Shigella flexneri 2a str. 2457T (ModelSEED/ProjectNotebooks), a genome-scale metabolic model of Shigella flexneri 2a str. 2457T: 3 reactions and 3 genes.
The model file names no subsystems; reactions are grouped by the subsystem or pathway that their identifiers have in BiGG, VMH, KEGG or MetaCyc, so a group may be only a fragment of its pathway.

1. ATP:2,3-dihydroxybenzoate adenylyltransferase, EC 2.7.7.58
   H+ + ATP + 2,3-Dihydroxybenzoate <=> PPi + (2,3-Dihydroxybenzoyl)adenylate  (cytosol)
   Genes: peg_480

2. 1,4-dihydroxy-2-naphthoate octaprenyltransferase, EC 2.5.1.74
   Farnesylfarnesylgeraniol + H+ + 1-4-Dihydroxy-2-naphthoate => CO2 + PPi + 2-Demethylmenaquinol 8  (cytosol)
   Genes: peg_3206

3. GTP 7,8-8,9-dihydrolase, EC 3.5.4.16
   GTP + H2O => 7,8-Dihydroneopterin 3'-triphosphate + Formate + H+  (cytosol)
   Genes: peg_2025

Subsystem: superpathway of chorismate metabolism